Pathway: Metabolic pathways - Pongo abelii (Sumatran orangutan) (part 14 of 14)
KEGG pathway pon01100
Organism: Pongo abelii (Sumatran orangutan) (Eukaryotes > Animals > Mammals > Primates)
Projected from a reference pathway through KEGG orthologs, so not all of it need apply to this organism.

[Further reactions]
* Prostaglandin F2alpha <=> Prostaglandin H2. Thioredoxin + Prostaglandin H2 <=> Thioredoxin disulfide + Prostaglandin F2alpha (R09506, EC 1.11.1.20). Catalysed by prostamide/prostaglandin F2alpha synthase: PRXL2B (100190803).
* FADH2 <=> FAD. FAD + NADPH + H+ <=> FADH2 + NADP+ (R09520, EC 1.5.1.30). Catalysed by biliverdin reductase / flavin reductase: BLVRB.
* Phosphatidylinositol-3,4,5-trisphosphate <=> 1-Phosphatidyl-1D-myo-inositol 3,4-bisphosphate. Phosphatidylinositol-3,4,5-trisphosphate + H2O <=> 1-Phosphatidyl-1D-myo-inositol 3,4-bisphosphate + Orthophosphate (R09827, EC 3.1.3.36, 3.1.3.86). Catalysed by inositol polyphosphate 5-phosphatase INPP5B/F: OCRL, INPP5B; phosphatidylinositol-3,4,5-trisphosphate 5-phosphatase 1: INPP5D (100446045); phosphatidylinositol-3,4,5-trisphosphate 5-phosphatase 2: INPPL1 (100450015); inositol polyphosphate 5-phosphatase INPP5E: INPP5E; synaptojanin: SYNJ1, SYNJ2.
* Leukotriene C4 <=> Leukotriene D4. Leukotriene C4 + H2O <=> Leukotriene D4 + L-Glutamate (R09875, EC 3.4.19.14). Catalysed by gamma-glutamyltranspeptidase / glutathione hydrolase / leukotriene-C4 hydrolase: 100441042, 100441416, GGT1, 112130663, 112130665, 129052556.
* 2,3-Epoxymenaquinone <=> Menaquinol. 2,3-Epoxymenaquinone + Gla protein + H2O <=> Menaquinol + Gla protein precursor + CO2 + Oxygen (R09991, EC 4.1.1.90). Catalysed by vitamin K-dependent gamma-carboxylase: GGCX.
* 2,3-Epoxymenaquinone <=> Menaquinone. 2,3-Epoxymenaquinone + Dithiothreitol <=> Menaquinone + Oxidized dithiothreitol + H2O (R09992, EC 1.17.4.4). Catalysed by vitamin-K-epoxide reductase (warfarin-sensitive): VKORC1, VKORC1L1, 112134373.
* Linamarin <=> Acetone cyanohydrin. Linamarin + H2O <=> Acetone cyanohydrin + beta-D-Glucose (R10040, EC 3.2.1.21). Catalysed by beta-glucosidase: GBA3.
* N-Acetylaspartylglutamylglutamate <=> N-Acetylaspartylglutamate. N-Acetylaspartylglutamylglutamate + H2O <=> N-Acetylaspartylglutamate + L-Glutamate (R10688, EC 3.4.17.21). Catalysed by glutamate carboxypeptidase II (folate hydrolase 1): FOLH1 (100453848).
* N-Acetylaspartylglutamate <=> N-Acetyl-L-aspartate. ATP + N-Acetyl-L-aspartate + L-Glutamate <=> ADP + Orthophosphate + N-Acetylaspartylglutamate (R10678, EC 6.3.2.41, 6.3.2.42). Catalysed by beta-citrylglutamate/N-acetylaspartylglutamate synthase: RIMKLB; N-acetylaspartylglutamate/N-acetylaspartylglutamylglutamate synthase: RIMKLA (100457877).
* N-Acetylaspartylglutamate <=> N-Acetyl-L-aspartate. N-Acetylaspartylglutamate + H2O <=> N-Acetyl-L-aspartate + L-Glutamate (R10687, EC 3.4.17.21). Catalysed by glutamate carboxypeptidase II (folate hydrolase 1): FOLH1.
* N-Acetylaspartylglutamylglutamate <=> N-Acetylaspartylglutamate. ATP + N-Acetylaspartylglutamate + L-Glutamate <=> ADP + Orthophosphate + N-Acetylaspartylglutamylglutamate (R10693, EC 6.3.2.42). Catalysed by N-acetylaspartylglutamate/N-acetylaspartylglutamylglutamate synthase: RIMKLA.
* Very-long-chain (3R)-3-hydroxyacyl-CoA <=> Very-long-chain 3-oxoacyl-CoA. Very-long-chain (3R)-3-hydroxyacyl-CoA + NADP+ <=> Very-long-chain 3-oxoacyl-CoA + NADPH + H+ (R10826, EC 1.1.1.330). Catalysed by 17beta-estradiol 17-dehydrogenase / very-long-chain 3-oxoacyl-CoA reductase: HSD17B12.
* Very-long-chain (3R)-3-hydroxyacyl-CoA <=> Very-long-chain trans-2,3-dehydroacyl-CoA. Very-long-chain (3R)-3-hydroxyacyl-CoA <=> Very-long-chain trans-2,3-dehydroacyl-CoA + H2O (R10827, EC 4.2.1.134). Catalysed by very-long-chain (3R)-3-hydroxyacyl-CoA dehydratase: HACD2 (100172398), HACD3 (100174644), HACD4 (100442069), HACD1 (100446614).
* 1-Phosphatidyl-1D-myo-inositol 3,5-bisphosphate <=> 1-Phosphatidyl-1D-myo-inositol 5-phosphate. 1-Phosphatidyl-1D-myo-inositol 3,5-bisphosphate + H2O <=> 1-Phosphatidyl-1D-myo-inositol 5-phosphate + Orthophosphate (R10928, EC 3.1.3.95). Catalysed by myotubularin: MTM1; myotubularin-related protein 1/2: MTMR2 (100174264), MTMR1 (100443993); myotubularin-related protein 3/4: MTMR3 (100173446), MTMR4 (100460579); myotubularin-related protein 6/7/8: MTMR7 (100173546), MTMR6 (100173697), MTMR8 (100451447); myotubularin-related protein 14: MTMR14 (100435473).
* 1-Phosphatidyl-1D-myo-inositol 5-phosphate <=> 1-Phosphatidyl-D-myo-inositol 4,5-bisphosphate. ATP + 1-Phosphatidyl-1D-myo-inositol 5-phosphate <=> ADP + 1-Phosphatidyl-D-myo-inositol 4,5-bisphosphate (R05803, EC 2.7.1.149). Catalysed by 1-phosphatidylinositol-5-phosphate 4-kinase: PIP4K2C (100174032), PIP4K2B (100459105), PIP4K2A (100461518).
* (S)-2-Aminobutanoate <=> 2-Oxobutanoate. (S)-2-Aminobutanoate + 2-Oxoglutarate <=> 2-Oxobutanoate + L-Glutamate (R10991, EC 2.6.1.42). Catalysed by branched-chain amino acid aminotransferase: BCAT2, BCAT1.
* (S)-2-Aminobutanoate <=> 2-Oxobutanoate. L-Alanine + 2-Oxobutanoate <=> Pyruvate + (S)-2-Aminobutanoate (R10992, EC 2.6.1.44). Catalysed by alanine-glyoxylate transaminase / (R)-3-amino-2-methylpropionate-pyruvate transaminase: AGXT2.
* (S)-2-Aminobutanoate <=> gamma-L-Glutamyl-L-2-aminobutyrate. ATP + L-Glutamate + (S)-2-Aminobutanoate <=> ADP + Orthophosphate + gamma-L-Glutamyl-L-2-aminobutyrate (R10993, EC 6.3.2.2). Catalysed by glutamate---cysteine ligase catalytic subunit: GCLC; glutamate---cysteine ligase regulatory subunit: GCLM.
* gamma-L-Glutamyl-L-2-aminobutyrate <=> Ophthalmate. ATP + gamma-L-Glutamyl-L-2-aminobutyrate + Glycine <=> ADP + Orthophosphate + Ophthalmate (R10994, EC 6.3.2.3). Catalysed by glutathione synthase: GSS.
* Isomaltose <=> D-Glucose. Isomaltose + H2O <=> alpha-D-Glucose + D-Glucose (R01718, EC 3.2.1.10). Catalysed by sucrase-isomaltase: SI.
* 1-Phosphatidyl-1D-myo-inositol 3,5-bisphosphate <=> 1-Phosphatidyl-1D-myo-inositol 3-phosphate. 1-Phosphatidyl-1D-myo-inositol 3,5-bisphosphate + H2O <=> 1-Phosphatidyl-1D-myo-inositol 3-phosphate + Orthophosphate (R12124, EC 3.1.3.-). Catalysed by phosphatidylinositol 3,5-bisphosphate 5-phosphatase: FIG4 (100462472).
* Polyprenol <=> Dolichol. Dolichol + NADP+ <=> Polyprenol + NADPH + H+ (R12299, EC 1.3.1.94). Catalysed by 3-oxo-5-alpha-steroid 4-dehydrogenase 3 / polyprenol reductase: SRD5A3.
* Dolichol <=> Dolichyl phosphate. CTP + Dolichol <=> CDP + Dolichyl phosphate (R01018, EC 2.7.1.108). Catalysed by dolichol kinase: DOLK (100294666).
* Dolichol <=> Dolichal. Dolichol + NADP+ <=> Dolichal + NADPH + H+ (R13403, EC 1.1.1.441). Catalysed by polyprenol dehydrogenase [NAD(P)H]: DHRSX (129047218).
* Dolichal <=> ditrans,polycis-Polyprenal. Dolichal + NADP+ <=> ditrans,polycis-Polyprenal + NADPH + H+ (R13444, EC 1.3.1.94). Catalysed by 3-oxo-5-alpha-steroid 4-dehydrogenase 3 / polyprenol reductase: SRD5A3.
* C22972 <=> C22966 + Hexadecanoic acid. C22972 + H2O <=> C22966 + Hexadecanoic acid (R12687, EC 3.-.-.-). Catalysed by GPI inositol-deacylase: PGAP1.
* C22966 <=> C22967. C22966 + H2O <=> C22967 + Unsaturated fatty acid (R13395, EC 3.1.1.-). Catalysed by post-GPI attachment to proteins factor 3: PGAP3.
* Daidzin <=> Daidzein. Daidzin + H2O <=> Daidzein + beta-D-Glucose (R13051, EC 3.2.1.21). Catalysed by beta-glucosidase: GBA3.
* Sialyl-3-paragloboside <=> IV4GalNAcb-SPG ganglioside. Sialyl-3-paragloboside + UDP-N-acetyl-D-galactosamine <=> IV4GalNAcb-SPG ganglioside + UDP (R13169, EC 2.4.1.165). Catalysed by beta-1,4-N-acetylgalactosaminyltransferase 2: B4GALNT2 (100452106).
* Globo-H <=> Globo-A. Globo-H + UDP-N-acetyl-D-galactosamine <=> Globo-A + UDP (R13171, EC 2.4.1.40). Catalysed by histo-blood group ABO system transferase: ABO.
* Globo-H <=> Globo-B. Globo-H + UDP-D-galactose <=> Globo-B + UDP (R13172, EC 2.4.1.37). Catalysed by histo-blood group ABO system transferase: ABO.
* Type II A antigen <=> III3,IV2Fuca,IV3GalNAca-nLc4-Cer. Type II A antigen + GDP-L-fucose <=> III3,IV2Fuca,IV3GalNAca-nLc4-Cer + GDP (R13173, EC 2.4.1.65). Catalysed by galactoside 3(4)-fucosyltransferase 3: FUT3, 112130139.
* 5alpha-Pregnane-3,20-dione <=> 5alpha-Pregnan-17alpha-ol-3,20-dione. 5alpha-Pregnane-3,20-dione + [Reduced NADPH---hemoprotein reductase] + Oxygen <=> 5alpha-Pregnan-17alpha-ol-3,20-dione + [Oxidized NADPH---hemoprotein reductase] + H2O (R13212, EC 1.14.14.19). Catalysed by steroid 17alpha-monooxygenase / 17alpha-hydroxyprogesterone deacetylase: CYP17A1.
* (GlcN)1 (Man)3 (EtN)2 (P)2 (protein)1 (Ino-P)1 <=> (GalNAc)1 (GlcN)1 (Man)3 (EtN)2 (P)2 (protein)1 (Ino-P)1. UDP-N-acetyl-D-galactosamine + G13046 <=> UDP + G13350 (R13390). Catalysed by post-GPI attachment to proteins factor 4: PGAP4 (100173151).
* (GalNAc)1 (GlcN)1 (Man)3 (EtN)2 (P)2 (protein)1 (Ino-P)1 <=> (Gal)1 (GalNAc)1 (GlcN)1 (Man)3 (EtN)2 (P)2 (protein)1 (Ino-P)1. UDP-D-galactose + G13350 <=> UDP + G13351 (R13391, EC 2.4.1.62). Catalysed by ganglioside galactosyltransferase: B3GALT4.
* Polyprenol <=> ditrans,polycis-Polyprenal. Polyprenol + NAD+ <=> ditrans,polycis-Polyprenal + NADH + H+ (R13402, EC 1.1.1.441). Catalysed by polyprenol dehydrogenase [NAD(P)H]: DHRSX.
* 21-Deoxycortisol <=> 11beta-Hydroxyandrost-4-ene-3,17-dione. 21-Deoxycortisol + [Reduced NADPH---hemoprotein reductase] + Oxygen <=> 11beta-Hydroxyandrost-4-ene-3,17-dione + Acetate + [Oxidized NADPH---hemoprotein reductase] + H2O (R13460, EC 1.14.14.32). Catalysed by steroid 17alpha-monooxygenase / 17alpha-hydroxyprogesterone deacetylase: CYP17A1.
* Acyl-[acyl-carrier protein] + Malonyl-[acyl-carrier protein] <=> 3-Oxoacyl-[acyl-carrier protein] + CO2 + Acyl-carrier protein (R02768, EC 2.3.1.179). Catalysed by 3-oxoacyl-[acyl-carrier-protein] synthase II: OXSM.

[Other genes on the map]
* UQCRFS1 (100459356): cytochrome b-c1 complex subunit Rieske, mitochondrial [K00411; EC 7.1.1.8]
* CYTB (808483): cytochrome b [K00412]
* CYC1 (100451363): ubiquinol-cytochrome c reductase cytochrome c1 subunit [K00413]
* UQCRC1 (100452425): cytochrome b-c1 complex subunit 1, mitochondrial [K00414]
* 100451861: cytochrome b-c1 complex subunit 2, mitochondrial-like [K00415]
* UQCRC2 (100456655): cytochrome b-c1 complex subunit 2, mitochondrial [K00415]
* 103889540: cytochrome b-c1 complex subunit 2, mitochondrial-like isoform X1 [K00415]
* UQCRH (100450040): ubiquinol-cytochrome c reductase subunit 6 [K00416]
* 100458370: ubiquinol-cytochrome c reductase subunit 6 [K00416]
* UQCRB (100172279): cytochrome b-c1 complex subunit 7 [K00417]
* 100440809: ubiquinol-cytochrome c reductase subunit 7 [K00417]
* 100939357: ubiquinol-cytochrome c reductase subunit 7 [K00417]
* UQCRQ (100173822): cytochrome b-c1 complex subunit 8 [K00418]
* 100441037: ubiquinol-cytochrome c reductase subunit 8 [K00418]
* UQCR10 (100173591): ubiquinol-cytochrome c reductase complex (7.2 kD) [K00419]
* 100445826: ubiquinol-cytochrome c reductase subunit 9 [K00419]
* UQCR11 (100173092): cytochrome b-c1 complex subunit 10 [K00420]
* SCD (100172656): stearoyl-CoA desaturase [K00507; EC 1.14.19.1]
* SCD5 (100443482): stearoyl-CoA desaturase 5 isoform X1 [K00507; EC 1.14.19.1]
* 103889577: stearoyl-CoA desaturase (Delta-9 desaturase) [K00507; EC 1.14.19.1]
* B3GAT1 (100448790): galactosylgalactosylxylosylprotein 3-beta-glucuronosyltransferase 1 isoform X1 [K00735; EC 2.4.1.135]
* ST6GAL2 (100456090): beta-galactoside alpha-2,6-sialyltransferase 2 isoform X1 [K00779; EC 2.4.3.1]
* ATP4A (100435235): potassium-transporting ATPase alpha chain 1 [K01542; EC 7.2.2.19]
* ATP4B (100459814): potassium-transporting ATPase subunit beta [K01543; EC 7.2.2.19]
* ATP12A (100435325): potassium-transporting ATPase alpha chain 2 [K01544; EC 7.2.2.19]
* 129047301: non-gastric H+/K+-exchanging ATPase [K01544; EC 7.2.2.19]
* GLCE (100457760): D-glucuronyl C5-epimerase isoform X1 [K01793; EC 5.1.3.17]
* ATP8 (808474): ATP synthase F0 subunit 8 [K02125]
* ATP6 (808485): ATP synthase F0 subunit 6 [K02126]
* ATP5PB (100171475): ATP synthase F(0) complex subunit B1, mitochondrial precursor [K02127]
* ATP5MC3 (100171455): ATP synthase F(0) complex subunit C3, mitochondrial precursor [K02128]
* ATP5MC2 (100172599): ATP synthase F(0) complex subunit C2, mitochondrial precursor [K02128]
* 100438813: F-type H+-transporting ATPase subunit c [K02128]
* ATP5MC1 (100450621): ATP synthase F(0) complex subunit C1, mitochondrial [K02128]
* 100454018: F-type H+-transporting ATPase subunit c [K02128]
* 129049334: F-type H+-transporting ATPase subunit c [K02128]
* ATP5ME (100171695): ATP synthase subunit e, mitochondrial [K02129]
* ATP5MF (100173467): ATP synthase subunit f, mitochondrial [K02130]
* 100457232: F-type H+-transporting ATPase subunit f [K02130]
* 100459224: F-type H+-transporting ATPase subunit f [K02130]
* ATP5PF (100172310): ATP synthase-coupling factor 6, mitochondrial precursor [K02131]
* ATP5F1A (100173854): ATP synthase subunit alpha, mitochondrial precursor [K02132]
* ATP5F1B (100457861): ATP synthase subunit beta, mitochondrial [K02133; EC 7.1.2.2]
* ATP5F1D (100461440): ATP synthase subunit delta, mitochondrial [K02134]
* ATP5F1E (103888842): ATP synthase subunit epsilon, mitochondrial [K02135]
* 112128617: uncharacterized protein LOC112128617 [K02135]
* 134759864: F-type H+-transporting ATPase subunit epsilon [K02135]
* ATP5F1C (100447834): ATP synthase subunit gamma, mitochondrial isoform X1 [K02136]
* ATP5PO (100172045): ATP synthase subunit O, mitochondrial precursor [K02137]
* ATP5PD (100440784): ATP synthase subunit d, mitochondrial [K02138]
* 100458685: F-type H+-transporting ATPase subunit d [K02138]
* ATP5MG (100171481): ATP synthase subunit g, mitochondrial [K02140]
* ATP5MGL (100462568): putative ATP synthase subunit g 2, mitochondrial [K02140]
* ATP6V1H (100173044): V-type proton ATPase subunit H [K02144]
* ATP6V1A (100172972): V-type proton ATPase catalytic subunit A [K02145; EC 7.1.2.2]
* ATP6V0D2 (100173359): V-type proton ATPase subunit d 2 [K02146]
* ATP6V0D1 (100173531): V-type proton ATPase subunit d 1 [K02146]
* ATP6V1B2 (100173673): V-type proton ATPase subunit B, brain isoform [K02147]
* ATP6V1B1 (100449696): V-type proton ATPase subunit B, kidney isoform isoform X2 [K02147]
* ATP6V1C1 (100171885): V-type proton ATPase subunit C 1 [K02148]
* ATP6V1C2 (100431829): V-type proton ATPase subunit C 2 [K02148]
* ATP6V1D (100172107): V-type proton ATPase subunit D [K02149]
* ATP6V1E2 (100439059): V-type proton ATPase subunit E 2 [K02150]
* ATP6V1E1 (100442385): V-type proton ATPase subunit E 1 isoform X1 [K02150]
* ATP6V1F (100447950): V-type proton ATPase subunit F [K02151]
* 129049118: V-type H+-transporting ATPase subunit F [K02151]
* 100436107: V-type H+-transporting ATPase subunit G [K02152]
* 100436385: V-type H+-transporting ATPase subunit G [K02152]
* ATP6V1G3 (100444047): V-type proton ATPase subunit G 3 isoform X1 [K02152]
* ATP6V1G2 (100445556): V-type proton ATPase subunit G 2 isoform X1 [K02152]
* ATP6V1G1 (100450737): V-type proton ATPase subunit G 1 [K02152]
* 100454612: V-type H+-transporting ATPase subunit G [K02152]
* ATP6V0E1 (100172568): V-type proton ATPase subunit e 1 [K02153]
* 100459163: V-type H+-transporting ATPase subunit e [K02153]
* 112132594: V-type H+-transporting ATPase subunit e [K02153]
* ATP6V0A1 (100173661): V-type proton ATPase 116 kDa subunit a 1 [K02154]
* TCIRG1 (100451994): V-type proton ATPase 116 kDa subunit a 3 [K02154]
* ATP6V0A4 (100460887): V-type proton ATPase 116 kDa subunit a [K02154]
* ATP6V0A2 (100939293): V-type proton ATPase 116 kDa subunit a 2 isoform X1 [K02154]
* ATP6V0C (100452031): V-type proton ATPase 16 kDa proteolipid subunit c [K02155]
* COX1 (808482): cytochrome c oxidase subunit I [K02256; EC 7.1.1.9]
* 100436899: cytochrome c oxidase assembly protein subunit 11 [K02258]
* COX11 (100444548): cytochrome c oxidase assembly protein subunit 11 [K02258]
* 100937493: cytochrome c oxidase assembly protein subunit 11 [K02258]
* COX17 (100440422): cytochrome c oxidase assembly protein subunit 17 [K02260]
* COX2 (808475): cytochrome c oxidase subunit II [K02261]
* COX3 (808480): cytochrome c oxidase subunit III [K02262]
* COX4I1 (100173464): cytochrome c oxidase subunit 4 isoform 1, mitochondrial [K02263]
* COX4I2 (100448759): cytochrome c oxidase subunit 4 [K02263]
* 100431194: cytochrome c oxidase subunit 5A, mitochondrial-like [K02264]
* 100459812: cytochrome c oxidase subunit 5a [K02264]
* COX5A (100461926): cytochrome c oxidase subunit 5a [K02264]
* COX5B (100171718): cytochrome c oxidase subunit 5B, mitochondrial precursor [K02265]
* 100439561: cytochrome c oxidase subunit 5b [K02265]
* COX5B (129388377): cytochrome c oxidase subunit 5B [K02265]
* COX6A2 (100172268): cytochrome c oxidase subunit 6A2, mitochondrial precursor [K02266]
* COX6A1 (103892145): cytochrome c oxidase subunit 6A1, mitochondrial [K02266]
* COX6B1 (100172105): cytochrome c oxidase subunit 6B1 [K02267]
* COX6B2 (100451317): cytochrome c oxidase subunit 6b [K02267]
* COX6C (100172239): cytochrome c oxidase subunit 6C [K02268]
* 112130512: cytochrome c oxidase subunit 6c [K02268]
* COX7A1 (100434042): cytochrome c oxidase subunit 7a [K02270]
* COX7A2 (100462105): cytochrome c oxidase subunit 7a [K02270]
* 129058855: cytochrome c oxidase subunit 7a [K02270]
* COX7B (100172849): cytochrome c oxidase subunit 7B, mitochondrial precursor [K02271]
* COX7B2 (100451432): cytochrome c oxidase subunit 7b [K02271]
* 112128708: cytochrome c oxidase subunit 7b [K02271]
* COX7C (100174116): cytochrome c oxidase subunit 7C, mitochondrial [K02272]
* 112128610: cytochrome c oxidase subunit 7c [K02272]
* 112134903: cytochrome c oxidase subunit 7c [K02272]
* 129048375: cytochrome c oxidase subunit 7c [K02272]
* COX8A (100172325): cytochrome c oxidase subunit 8A, mitochondrial [K02273]
* COX8C (100450286): cytochrome c oxidase subunit 8 [K02273]
* FUOM (100448591): fucose mutarotase isoform X1 [K02431; EC 5.1.3.29]
* 100452150: fucose mutarotase [K02431; EC 5.1.3.29]
* GNPDA1 (100174540): glucosamine-6-phosphate isomerase 1 [K02564; EC 3.5.99.6]
* GNPDA2 (100449597): glucosamine-6-phosphate isomerase 2 isoform X1 [K02564; EC 3.5.99.6]
* NDST1 (100436625): bifunctional heparan sulfate N-deacetylase/N-sulfotransferase 1 isoform X2 [K02576; EC 3.5.1.-, 2.8.2.8]
* NDST2 (100431291): bifunctional heparan sulfate N-deacetylase/N-sulfotransferase 2 [K02577; EC 3.5.1.-, 2.8.2.8]
* NDST3 (100443724): bifunctional heparan sulfate N-deacetylase/N-sulfotransferase 3 [K02578; EC 3.5.1.-, 2.8.2.8]
* NDST4 (100437860): bifunctional heparan sulfate N-deacetylase/N-sulfotransferase 4 [K02579; EC 3.5.1.-, 2.8.2.8]
* SLC33A1 (100460717): MFS transporter, PAT family, solute carrier family 33 (acetyl-CoA transportor), member 1 [K03372; EC 2.3.1.-]
* ATP6V0B (100440396): V-type proton ATPase 21 kDa proteolipid subunit c'' isoform X1 [K03661]
* ATP6AP1 (100173990): V-type proton ATPase subunit S1 [K03662]
* ST3GAL6 (100171770): type 2 lactosamine alpha-2,3-sialyltransferase [K03792; EC 2.4.3.6]
* NDUFS4 (100172316): NADH dehydrogenase [ubiquinone] iron-sulfur protein 4, mitochondrial precursor [K03937]
* 100432124: NADH dehydrogenase (ubiquinone) Fe-S protein 4 [K03937]
* NDUFS5 (100173291): NADH dehydrogenase [ubiquinone] iron-sulfur protein 5 [K03938]
* 100437218: NADH dehydrogenase (ubiquinone) Fe-S protein 5 [K03938]
* 100443000: NADH dehydrogenase (ubiquinone) Fe-S protein 5 [K03938]
* NDUFS5P7 (112129629): NADH dehydrogenase (ubiquinone) Fe-S protein 5 [K03938]
* NDUFS6 (100437121): NADH dehydrogenase [ubiquinone] iron-sulfur protein 6, mitochondrial [K03939]
* NDUFV3 (100458281): NADH dehydrogenase [ubiquinone] flavoprotein 3, mitochondrial isoform X1 [K03944]
* NDUFA1 (100173751): NADH dehydrogenase [ubiquinone] 1 alpha subcomplex subunit 1 [K03945]
* NDUFA2 (100173647): NADH dehydrogenase [ubiquinone] 1 alpha subcomplex subunit 2 [K03946]
* 100454965: NADH dehydrogenase (ubiquinone) 1 alpha subcomplex subunit 2 [K03946]
* 103889157: NADH dehydrogenase (ubiquinone) 1 alpha subcomplex subunit 3 [K03947]
* 103892658: NADH dehydrogenase (ubiquinone) 1 alpha subcomplex subunit 3 [K03947]
* NDUFA3 (112130077): NADH dehydrogenase [ubiquinone] 1 alpha subcomplex subunit 3 [K03947]
* 129049583: NADH dehydrogenase (ubiquinone) 1 alpha subcomplex subunit 3 [K03947]
* COXFA4L2 (100432301): NADH dehydrogenase [ubiquinone] 1 alpha subcomplex subunit 4-like 2 [K03948]
* 100440996: NADH dehydrogenase (ubiquinone) 1 alpha subcomplex subunit 4 [K03948]
* COXFA4 (100444005): cytochrome c oxidase subunit NDUFA4 [K03948]
* 112130742: NADH dehydrogenase (ubiquinone) 1 alpha subcomplex subunit 4 [K03948]
* 112134886: NADH dehydrogenase (ubiquinone) 1 alpha subcomplex subunit 4 [K03948]
* 112135428: NADH dehydrogenase (ubiquinone) 1 alpha subcomplex subunit 4 [K03948]
* NDUFA5 (100172232): NADH dehydrogenase [ubiquinone] 1 alpha subcomplex subunit 5 [K03949]
* 100433299: LOW QUALITY PROTEIN: NADH dehydrogenase [ubiquinone] 1 alpha subcomplex subunit 5-like [K03949]
* 100448660: NADH dehydrogenase (ubiquinone) 1 alpha subcomplex subunit 5 [K03949]
* 100459464: NADH dehydrogenase (ubiquinone) 1 alpha subcomplex subunit 5 [K03949]
* 134761813: NADH dehydrogenase (ubiquinone) 1 alpha subcomplex subunit 5 [K03949]
* NDUFA6 (100451328): NADH dehydrogenase [ubiquinone] 1 alpha subcomplex subunit 6 [K03950]
* NDUFA7 (100443232): NADH dehydrogenase [ubiquinone] 1 alpha subcomplex subunit 7 [K03951]
* NDUFA8 (100172726): NADH dehydrogenase [ubiquinone] 1 alpha subcomplex subunit 8 [K03952]
* NDUFA9 (100174681): NADH dehydrogenase [ubiquinone] 1 alpha subcomplex subunit 9, mitochondrial precursor [K03953]
* NDUFA10 (100173536): NADH dehydrogenase [ubiquinone] 1 alpha subcomplex subunit 10, mitochondrial [K03954]
* NDUFAB1 (100939986): acyl carrier protein, mitochondrial [K03955]
* NDUFA11 (100434362): NADH dehydrogenase [ubiquinone] 1 alpha subcomplex subunit 11 [K03956]
* NDUFB1 (100173590): NADH dehydrogenase [ubiquinone] 1 beta subcomplex subunit 1 [K03957]
* NDUFB2 (100442655): NADH dehydrogenase [ubiquinone] 1 beta subcomplex subunit 2, mitochondrial isoform X2 [K03958]
* NDUFB3 (100431339): NADH dehydrogenase [ubiquinone] 1 beta subcomplex subunit 3 [K03959]
* 100447369: NADH dehydrogenase (ubiquinone) 1 beta subcomplex subunit 3 [K03959]
* NDUFB4 (100173492): NADH dehydrogenase [ubiquinone] 1 beta subcomplex subunit 4 [K03960]
* 103890345: NADH dehydrogenase (ubiquinone) 1 beta subcomplex subunit 4 [K03960]
* 100441176: NADH dehydrogenase (ubiquinone) 1 beta subcomplex subunit 5 [K03961]
* NDUFB5 (100442174): NADH dehydrogenase [ubiquinone] 1 beta subcomplex subunit 5, mitochondrial isoform X1 [K03961]
* NDUFB6 (100172329): NADH dehydrogenase [ubiquinone] 1 beta subcomplex subunit 6 [K03962]
* NDUFB7 (100440533): NADH dehydrogenase [ubiquinone] 1 beta subcomplex subunit 7 [K03963]
* NDUFB8 (100174138): NADH dehydrogenase [ubiquinone] 1 beta subcomplex subunit 8, mitochondrial precursor [K03964]
* NDUFB9 (100437450): NADH dehydrogenase [ubiquinone] 1 beta subcomplex subunit 9 [K03965]
* NDUFB10 (100171671): NADH dehydrogenase [ubiquinone] 1 beta subcomplex subunit 10 [K03966]
* NDUFB10 (112129455): NADH dehydrogenase [ubiquinone] 1 beta subcomplex subunit 10 [K03966]
* NDUFC1 (100174556): NADH dehydrogenase [ubiquinone] 1 subunit C1, mitochondrial [K03967]
* NDUFC2 (100455802): NADH dehydrogenase [ubiquinone] 1 subunit C2 [K03968]
* GPAA1 (100450730): GPI-anchor transamidase subunit GAA1 [K05289]
* PIGK (100169743): GPI-anchor transamidase subunit K [K05290]
* PIGS (100174112): GPI-anchor transamidase subunit S [K05291]
* PIGT (100172943): GPI-anchor transamidase subunit T [K05292]
* PIGU (100444093): GPI-anchor transamidase subunit U [K05293]
* CYCS (100171479): cytochrome c [K08738]
* 100445149: cytochrome c [K08738]
* 100446348: cytochrome c [K08738]
* 100462404: cytochrome c [K08738]
* 112128551: cytochrome c [K08738]
* 112128606: cytochrome c [K08738]
* 112128607: cytochrome c-like [K08738]
* 112130824: cytochrome c [K08738]
* 112132396: cytochrome c [K08738]
* 112133797: cytochrome c-like [K08738]
* 112134371: cytochrome c [K08738]
* 112134675: cytochrome c [K08738]
* 112134685: cytochrome c [K08738]
* 112134960: cytochrome c [K08738]
* 112135506: cytochrome c [K08738]
* 134759925: cytochrome c [K08738]
* B4GALNT3 (100435319): beta-1,4-N-acetylgalactosaminyltransferase 3 [K09656; EC 2.4.1.244]
* B4GALNT4 (100457244): N-acetyl-beta-glucosaminyl-glycoprotein 4-beta-N-acetylgalactosaminyltransferase 1 isoform X1 [K09657; EC 2.4.1.244]
* CHST8 (100459299): carbohydrate 4-sulfotransferase 8 [K09672; EC 2.8.2.-]
* CHST9 (100448865): carbohydrate 4-sulfotransferase 9 [K09673; EC 2.8.2.-]
* CHST10 (100172301): carbohydrate 3-sulfotransferase 10 [K09674; EC 2.8.2.-]
* B3GAT2 (100449395): galactosylgalactosylxylosylprotein 3-beta-glucuronosyltransferase 2 [K10157; EC 2.4.1.135]
* FADS1 (100436159): LOW QUALITY PROTEIN: acyl-CoA (8-3)-desaturase [K10224; EC 1.14.19.44]
* NDUFB11 (100461106): NADH dehydrogenase [ubiquinone] 1 beta subcomplex subunit 11, mitochondrial [K11351]
* NDUFA12 (100447619): NADH dehydrogenase [ubiquinone] 1 alpha subcomplex subunit 12 isoform X1 [K11352]
* NDUFA13 (100456804): NADH dehydrogenase [ubiquinone] 1 alpha subcomplex subunit 13 isoform X2 [K11353]
* PDHX (100455315): dihydrolipoamide dehydrogenase-binding protein of pyruvate dehydrogenase complex [K13997]
* PFKFB1 (100434125): 6-phosphofructo-2-kinase/fructose-2, 6-bisphosphatase 1 isoform X3 [K19028; EC 2.7.1.105, 3.1.3.46]
* PFKFB2 (100174086): 6-phosphofructo-2-kinase/fructose-2, 6-bisphosphatase 2 [K19029; EC 2.7.1.105, 3.1.3.46]
* PFKFB4 (100451045): 6-phosphofructo-2-kinase/fructose-2, 6-bisphosphatase 4 isoform X1 [K19030; EC 2.7.1.105, 3.1.3.46]

[Modules complete in this genome]
* Steroid hormone biosynthesis, cholesterol => pregnenolone => progesterone (M00107)
* C21-Steroid hormone biosynthesis, progesterone => corticosterone/aldosterone (M00108)
* C21-Steroid hormone biosynthesis, progesterone => cortisol/cortisone (M00109)
* C19/C18-Steroid hormone biosynthesis, pregnenolone => androstenedione => estrone (M00110)
* Serine biosynthesis, glycerate-3P => serine (M00020)
* GABA (gamma-Aminobutyrate) shunt (M00027)
* Thyroid hormone biosynthesis, tyrosine => triiodothyronine/thyroxine (M00043)
* C10-C20 isoprenoid biosynthesis, non-plant eukaryotes (M00367)
* Urea cycle (M00029)
* Methionine degradation (M00035)
* Ubiquinone biosynthesis, eukaryotes, 4-hydroxybenzoate + polyprenyl-PP => ubiquinone (M00128)
* Pyrimidine degradation, uracil => beta-alanine, thymine => 3-aminoisobutanoate (M00046)
* De novo purine biosynthesis, PRPP + glutamine => IMP (M00048)
* Adenine ribonucleotide biosynthesis, IMP => ADP,ATP (M00049)
* Guanine ribonucleotide biosynthesis, IMP => GDP,GTP (M00050)
* Pyrimidine ribonucleotide biosynthesis, UMP => UDP/UTP,CDP/CTP (M00052)
* Inositol phosphate metabolism, PI=> PIP2 => Ins(1,4,5)P3 => Ins(1,3,4,5)P4 (M00130)
* Inositol phosphate metabolism, Ins(1,3,4,5)P4 => Ins(1,3,4)P3 => myo-inositol (M00131)
* Inositol phosphate metabolism, Ins(1,3,4)P3 => phytate (M00132)
* Polyamine biosynthesis, arginine => ornithine => putrescine (M00134)
* Lysine degradation, lysine => saccharopine => acetoacetyl-CoA (M00032)
* Deoxyribonucleotide biosynthesis, ADP/GDP/CDP/UDP => dATP/dGTP/dCTP/dUTP (M00053)
* Methionine salvage pathway (M00034)
* Leucine degradation, leucine => acetoacetate + acetyl-CoA (M00036)
* beta-Oxidation, acyl-CoA synthesis (M00086)
* GABA biosynthesis, eukaryotes, putrescine => GABA (M00135)
* GPI-anchor biosynthesis, core oligosaccharide (M00065)
* Lactosylceramide biosynthesis (M00066)
* C1-unit interconversion, eukaryotes (M00141)
* NADH:ubiquinone oxidoreductase, mitochondria (M00142)
* N-glycan precursor biosynthesis (M00055)
* O-glycan biosynthesis, mucin type core (M00056)
* Glycosaminoglycan biosynthesis, linkage tetrasaccharide (M00057)
* Glycosaminoglycan biosynthesis, chondroitin sulfate backbone (M00058)
* Glycosaminoglycan biosynthesis, heparan sulfate backbone (M00059)
* Cysteine biosynthesis, homocysteine + serine => cysteine (M00338)
* Melatonin biosynthesis, animals, tryptophan => serotonin => melatonin (M00037)
* Tryptophan metabolism, tryptophan => kynurenine => 2-aminomuconate (M00038)
* Catecholamine biosynthesis, tyrosine => dopamine => noradrenaline => adrenaline (M00042)
* Tyrosine degradation, tyrosine => homogentisate (M00044)
* Histidine degradation, histidine => N-formiminoglutamate => glutamate (M00045)
* Creatine pathway (M00047)
* NADH dehydrogenase (ubiquinone) Fe-S protein/flavoprotein complex, mitochondria (M00143)
* NADH dehydrogenase (ubiquinone) 1 alpha subcomplex (M00146)
* NADH dehydrogenase (ubiquinone) 1 beta subcomplex (M00147)
* Succinate dehydrogenase (ubiquinone) (M00148)
* Citrate cycle, first carbon oxidation, oxaloacetate => 2-oxoglutarate (M00010)
* Citrate cycle, second carbon oxidation, 2-oxoglutarate => oxaloacetate (M00011)
* Glycolysis, core module involving three-carbon compounds (M00002)
* Gluconeogenesis, oxaloacetate => fructose-6P (M00003)
* Pentose phosphate pathway (Pentose phosphate cycle) (M00004)
* PRPP biosynthesis, ribose-5P => PRPP (M00005)
* Pentose phosphate pathway, oxidative phase, glucose-6P => ribulose-5P (M00006)
* Glycolysis (Embden-Meyerhof pathway), glucose => pyruvate (M00001)
* Glutathione biosynthesis, glutamate => glutathione (M00118)
* Fatty acid elongation in endoplasmic reticulum (M00415)
* Pentose phosphate pathway, non-oxidative phase, fructose-6P => ribose-5P (M00007)
* Citrate cycle (TCA cycle, Krebs cycle) (M00009)
* Cholecalciferol biosynthesis (M00103)
* Bile acid biosynthesis, cholesterol => cholate/chenodeoxycholate (M00104)
* Conjugated bile acid biosynthesis, cholate => taurocholate/glycocholate (M00106)
* Glucuronate pathway (uronate pathway) (M00014)
* Proline biosynthesis, glutamate => proline (M00015)
* Coenzyme A biosynthesis, pantothenate => CoA (M00120)
* C5 isoprenoid biosynthesis, mevalonate pathway (M00095)
* Acylglycerol degradation (M00098)
* Sphingosine biosynthesis (M00099)
* Sphingosine degradation (M00100)
* Cholesterol biosynthesis, FPP => cholesterol (M00101)
* Propanoyl-CoA metabolism, propanoyl-CoA => succinyl-CoA (M00741)
* Cytochrome bc1 complex respiratory unit (M00151)
* Cytochrome bc1 complex (M00152)
* Cytochrome c oxidase (M00154)
* UDP-Glc biosynthesis, Glc => UDP-Glc (M00549)
* Betaine biosynthesis, choline => betaine (M00555)
* Glycine cleavage system (M00621)
* Galactose degradation, Leloir pathway, galactose => alpha-D-glucose-1P (M00632)
* UDP-Gal biosynthesis, Gal => UDP-Gal (M00554)
* Sulfoglycolipids biosynthesis, ceramide/1-alkyl-2-acylglycerol => sulfatide/seminolipid (M00067)
* Glycosphingolipid biosynthesis, globo-series, LacCer => Gb4Cer (M00068)
* Glycosphingolipid biosynthesis, ganglio series, LacCer => GT3 (M00069)
* Glycosphingolipid biosynthesis, lacto-series, LacCer => Lc4Cer (M00070)
* Glycosphingolipid biosynthesis, neolacto-series, LacCer => nLc4Cer (M00071)
* N-glycosylation by oligosaccharyltransferase (M00072)
* N-glycan precursor trimming (M00073)
* N-glycan biosynthesis, complex type (M00075)
* Dermatan sulfate degradation (M00076)
* Chondroitin sulfate degradation (M00077)
* F-type ATPase, eukaryotes (M00158)
* V-type ATPase, eukaryotes (M00160)
* Heparan sulfate degradation (M00078)
* Keratan sulfate degradation (M00079)
* Fatty acid biosynthesis, initiation (M00082)
* Fatty acid biosynthesis, elongation (M00083)
* Pyruvate oxidation, pyruvate => acetyl-CoA (M00307)
* Fatty acid elongation in mitochondria (M00085)
* beta-Oxidation (M00087)
* Triacylglycerol biosynthesis (M00089)
* Phosphatidylcholine (PC) biosynthesis, choline => PC (M00090)
* Phosphatidylcholine (PC) biosynthesis, PE => PC (M00091)
* Phosphatidylethanolamine (PE) biosynthesis, ethanolamine => PE (M00092)
* Ceramide biosynthesis (M00094)
* beta-Oxidation, peroxisome, VLCFA (M00861)
* Heme biosynthesis, animals and fungi, glycine => heme (M00868)
* Tetrahydrobiopterin biosynthesis, GTP => BH4 (M00842)
* Arginine biosynthesis, ornithine => arginine (M00844)
* Glycogen degradation, glycogen => glucose-6P (M00855)
* Glycogen biosynthesis, glucose-1P => glycogen/starch (M00854)
* Lipoic acid biosynthesis, eukaryotes, octanoyl-ACP => dihydrolipoyl-H (M00882)
* Lipoic acid biosynthesis, animals and bacteria, octanoyl-ACP => dihydrolipoyl-H => dihydrolipoyl-E2 (M00883)
* UDP-GlcNAc biosynthesis, eukaryotes, Fru-6P => UDP-GlcNAc (M00892)
* O-glycan biosynthesis, mannose type (core M3) (M00872)
* beta-Oxidation, peroxisome, tri/dihydroxycholestanoyl-CoA => choloyl/chenodeoxycholoyl-CoA (M00862)
* Pyrimidine deoxyribonucleotide biosynthesis, UDP => dTTP (M00938)
* Proline degradation, proline => glutamate (M00970)
* Proline metabolism (M00972)
* Guanine ribonucleotide degradation, GMP => Urate (M00959)
* CMP-Neu5Ac/Neu5Gc biosynthesis, animals, UDP-GlcNAc => CMP-Neu5Ac => CMP-Neu5Gc (M00955)
* Betaine metabolism, animals, betaine => glycine (M00974)
* Adenine ribonucleotide degradation, AMP => Urate (M00958)
* NAD biosynthesis, tryptophan => quinolinate => NAD (M00912)
* GDP-L-Fuc biosynthesis, GDP-Man => GDP-L-Fuc (M01016)
* C19-Steroid hormone biosynthesis (androgen backdoor pathway), pregnenolone => androsterone => dihydrotestosterone (M00977)
* GPI-anchor remodeling (M00983)
* UDP-GlcNAc biosynthesis, GlcNAc => UDP-GlcNAc (M01003)
* GDP-Man biosynthesis, Man => GDP-Man (M01015)
* GDP-L-Fuc biosynthesis, L-Fuc => GDP-L-Fuc (M01001)
* GDP-Man biosynthesis, Fru-6P => GDP-Man (M01000)
* C19-Steroid hormone biosynthesis, pregnenolone => testosterone => dihydrotestosterone (M00976)
